Geraniol degradation in Bradyrhizobium sp. (strain BTAi1 / ATCC BAA-1182)
Subsystem of Path2Models BMID000000141758, a genome-scale metabolic model of Bradyrhizobium sp. (strain BTAi1 / ATCC BAA-1182). It holds 10 reactions and 30 genes.
The model assigns no subsystems; reactions are grouped by the KEGG pathway of their KEGG reaction, so a group may be only a fragment of its pathway. Arrows are two-way because the pipeline did not curate directions.

- 2 H(+) + 3-(4-methylpent-3-en-1-yl)pent-2-enedioyl-CoA + ADP + phosphate ⇌ ATP + bicarbonate + Geranoyl-CoA in the intracellular. Geranoyl-CoA:carbon-dioxide ligase (ADP-forming) (EC 6.4.1.5), encoded by BBta_0675 or BBta_0676.
- AH2 + Geranoyl-CoA ⇌ citronellyll-CoA + an oxidized electron acceptor in the intracellular. R08089 (EC 1.3.99.-), encoded by BBta_0669.
- FADH2 + (2E)-5-methylhexa-2,4-dienoyl-CoA ⇌ 5-methylhex-4-enoyl-CoA + FAD in the intracellular. R08092 (EC 1.3.99.-), encoded by BBta_0702 or BBta_0703 or BBta_0815 or BBta_1981 or BBta_2584 or BBta_3307 or BBta_3579 or BBta_5148 or BBta_5149 or BBta_5417 or BBta_7070 or BBta_7071 or BBta_7116 or BBta_7117 or BBta_7118 or BBta_7534 or BBta_7535.
- H2O + (2E)-5-methylhexa-2,4-dienoyl-CoA ⇌ 3-hydroxy-5-methylhex-4-enoyl-CoA in the intracellular. 3-hydroxy-5-methylhex-4-enoyl-CoA hydro-lyase (EC 4.2.1.-, 4.2.1.17), encoded by BBta_0817 or BBta_3005 or BBta_3580.
- H(+) + NADH(2-) + 5-methyl-3-oxo-4-hexenoyl-CoA ⇌ 3-hydroxy-5-methylhex-4-enoyl-CoA + NAD(+) in the intracellular. 3-hydroxy-5-methylhex-4-enoyl-CoA:NAD+ oxidoreductase (EC 1.1.1.35), encoded by BBta_0817.
- H2O + (R)-(+)-citronellal + NAD(+) ⇌ H(+) + H(+) + NADH(2-) + citronellate in the intracellular. R08087 (EC 1.2.1.-), encoded by BBta_3845 or BBta_4824 or BBta_5124.
- H2O + (S)-(-)-citronellal + NAD(+) ⇌ H(+) + H(+) + NADH(2-) + citronellate in the intracellular. R08096 (EC 1.2.1.-), encoded by BBta_3845 or BBta_4824 or BBta_5124.
- 2 H(+) + NADH(2-) + geranate ⇌ geranial + H2O + NAD(+) in the intracellular. R08086 (EC 1.2.1.-, 1.2.1.86), encoded by BBta_3845 or BBta_4824 or BBta_5124.
- H2O + cis-geranoyl-CoA(4-) ⇌ H(+) + CoA + geranate in the intracellular. R08097 (EC 2.8.3.-), encoded by BBta_3051 or BBta_6829 or BBta_6830.
- 4 H(+) + acetate + 7-methyl-3-oxooct-6-enoyl-CoA OK ⇌ 4 H(+) + 3-hydroxy-3-(4-methylpent-3-en-1-yl)glutaryl-CoA(5-) in the intracellular. 3-hydroxy-3-(4-methylpent-3-en-1-yl)glutaryl-CoA acetate-lyase (7-methyl-3-oxooct-6-enoyl-CoA-forming) (EC 4.1.3.26, 4.1.3.4), encoded by BBta_4049.